AGORA2 Bacillus cereus AH1273: Purine synthesis
Organism: Bacillus cereus AH1273
11 reactions and 12 genes.

reaction | equation | compartment | EC | gene rule | PMID
adenylsuccinate lyase | N6-(1,2-Dicarboxyethyl)-AMP <-> AMP + Fumarate | cytosol | 4.3.2.2 | BCERE0030_RS01440 | -
adenylosuccinate lyase | (S)-2-[5-Amino-1-(5-phospho-D-ribosyl)imidazole-4-carboxamido]succinate <-> 5-Amino-1-(5-Phospho-D-ribosyl)imidazole-4-carboxamide + Fumarate | cytosol | 4.3.2.2 | BCERE0030_RS01440 | -
Phosphoribosylaminoimidazolecarboxamide Formyltransferase | 10-Formyltetrahydrofolate + 5-Amino-1-(5-Phospho-D-ribosyl)imidazole-4-carboxamide <-> 5-Formamido-1-(5-phospho-D-ribosyl)imidazole-4-carboxamide + 5,6,7,8-Tetrahydrofolate | cytosol | 2.1.2.3 | BCERE0030_RS01480 and BCERE0030_RS01480 | -
IMP Cyclohydrolase | H2O + IMP <-> 5-Formamido-1-(5-phospho-D-ribosyl)imidazole-4-carboxamide | cytosol | 2.1.2.3, 3.5.4.10 | BCERE0030_RS01480 and BCERE0030_RS01480 | -
Glutamine Phosphoribosyldiphosphate Amidotransferase | L-glutamine + H2O + 5-Phospho-alpha-D-ribose 1-diphosphate -> L-glutamate + Diphosphate + 5-Phospho-beta-D-ribosylamine | cytosol | 2.4.2.14 | BCERE0030_RS01465 | -
phosphoribosylglycinamide synthetase | ATP + Glycine + 5-Phospho-beta-D-ribosylamine -> ADP + N1-(5-Phospho-D-ribosyl)glycinamide + H+ + phosphate | cytosol | 6.3.4.13 | BCERE0030_RS01485 | -
phosphoribosylglycinamide formyltransferase, irreversible | 10-Formyltetrahydrofolate + N1-(5-Phospho-D-ribosyl)glycinamide -> N2-Formyl-N1-(5-phospho-D-ribosyl)glycinamide + H+ + 5,6,7,8-Tetrahydrofolate | cytosol | 2.1.2.2 | BCERE0030_RS01475 | -
Phosphoribosylformylglycinamidine Synthase | ATP + N2-Formyl-N1-(5-phospho-D-ribosyl)glycinamide + L-glutamine + H2O -> ADP + 2-(Formamido)-N1-(5-phospho-D-ribosyl)acetamidine + L-glutamate + H+ + phosphate | cytosol | 6.3.5.3 | BCERE0030_RS01455 and BCERE0030_RS01450 and BCERE0030_RS01460 | -
phosphoribosylaminoimidazole synthase | ATP + 2-(Formamido)-N1-(5-phospho-D-ribosyl)acetamidine -> ADP + 5-amino-1-(5-phospho-D-ribosyl)imidazole + 2 H+ + phosphate | cytosol | 6.3.3.1 | BCERE0030_RS01470 | -
Phosphoribosylaminoimidazole carboxylase | 5-amino-1-(5-phospho-D-ribosyl)imidazole + ATP + Bicarbonate -> 5-amino-1-(5-phospho-D-ribosyl)imidazole-4-carboxylate + ADP + H+ + phosphate | cytosol | 4.1.1.21 | BCERE0030_RS01430 and BCERE0030_RS01435 | -
phosphoribosylaminoimidazolesuccinocarboxamide synthase | 5-amino-1-(5-phospho-D-ribosyl)imidazole-4-carboxylate + L-aspartate + ATP -> (S)-2-[5-Amino-1-(5-phospho-D-ribosyl)imidazole-4-carboxamido]succinate + ADP + H+ + phosphate | cytosol | 6.3.2.6 | BCERE0030_RS01445 | -